Glyoxylate and dicarboxylate metabolism - Micavibrio aeruginosavorus EPB
KEGG pathway man00630
Organism: Micavibrio aeruginosavorus EPB (Prokaryotes > Bacteria > Bdellovibrionota > Micavibrio)
Derived from the reference map by orthology, which does not show that the pathway is active here.
Only part of this genome's gene assignments is listed here.
Class: Metabolism > Carbohydrate metabolism

[Glyoxylate cycle (module M00012, partly present)]
(1) Acetyl-CoA + Oxaloacetate <=> Citrate. Citrate + CoA <=> Acetyl-CoA + H2O + Oxaloacetate (R00351, EC 2.3.3.1, 2.3.3.5). Catalysed by citrate synthase: A11S_1256; 2-methylcitrate synthase: A11S_785.
(2) Citrate <=> cis-Aconitate. Citrate <=> cis-Aconitate + H2O (R01325, EC 4.2.1.3). Catalysed by aconitate hydratase A / 2-methylisocitrate dehydratase: A11S_1722.
(3) cis-Aconitate <=> Isocitrate. Isocitrate <=> cis-Aconitate + H2O (R01900, EC 4.2.1.3). Catalysed by aconitate hydratase A / 2-methylisocitrate dehydratase: A11S_1722.
(4) Isocitrate => Glyoxylate. Reaction R00479.
(5) Acetyl-CoA + Glyoxylate => (S)-Malate. Reaction R00472 or R00473 then R10612.
(6) (S)-Malate <=> Oxaloacetate. (S)-Malate + NAD+ <=> Oxaloacetate + NADH + H+ (R00342, EC 1.1.1.37). Catalysed by malate dehydrogenase: A11S_560.

[Further reactions]
Acetyl-CoA => Acetoacetyl-CoA. 2 Acetyl-CoA <=> CoA + Acetoacetyl-CoA (R00238, EC 2.3.1.9). Catalysed by acetyl-CoA C-acetyltransferase: A11S_776, A11S_925.
Acetoacetyl-CoA => (R)-3-Hydroxybutanoyl-CoA. (R)-3-Hydroxybutanoyl-CoA + NADP+ <=> Acetoacetyl-CoA + NADPH + H+ (R01977, EC 1.1.1.36). Catalysed by acetoacetyl-CoA reductase: A11S_926.
2-Phosphoglycolate => Glycolate. 2-Phosphoglycolate + H2O <=> Glycolate + Orthophosphate (R01334, EC 3.1.3.18). Catalysed by phosphoglycolate phosphatase: A11S_715.
Glycine => L-Serine. 5,10-Methylenetetrahydrofolate + Glycine + H2O <=> Tetrahydrofolate + L-Serine (R00945, EC 2.1.2.1). Catalysed by glycine hydroxymethyltransferase: A11S_950.
Hydroxypyruvate => D-Glycerate. D-Glycerate + NAD+ <=> Hydroxypyruvate + NADH + H+ (R01388, EC 1.1.1.81). Catalysed by glyoxylate/hydroxypyruvate reductase: A11S_235.
Hydroxypyruvate => D-Glycerate. D-Glycerate + NADP+ <=> Hydroxypyruvate + NADPH + H+ (R01392, EC 1.1.1.79, 1.1.1.81). Catalysed by glyoxylate/hydroxypyruvate reductase: A11S_235.
Glycine => Ammonia. Glycine + Tetrahydrofolate + NAD+ <=> 5,10-Methylenetetrahydrofolate + Ammonia + CO2 + NADH + H+ (R01221, EC 1.4.1.27). Catalysed by glycine cleavage system P protein (glycine dehydrogenase) subunit 1: A11S_1342; glycine cleavage system P protein (glycine dehydrogenase) subunit 2: A11S_1341; dihydrolipoyl dehydrogenase: A11S_1228, A11S_578; glycine cleavage system T protein (aminomethyltransferase): A11S_1344; glycine cleavage system H protein: A11S_1343.
Glycolate <=> Glyoxylate. Glycolate + NADP+ <=> Glyoxylate + NADPH + H+ (R00465, EC 1.1.1.79). Catalysed by glyoxylate/hydroxypyruvate reductase: A11S_235.
L-Glutamate => L-Glutamine. ATP + L-Glutamate + Ammonia <=> ADP + Orthophosphate + L-Glutamine (R00253, EC 6.3.1.2). Catalysed by glutamine synthetase: A11S_1318.
Acetate => Acetyl-CoA. ATP + Acetate + CoA <=> AMP + Diphosphate + Acetyl-CoA (R00235, EC 6.2.1.1). Catalysed by acetyl-CoA synthetase: A11S_410.

[Modules complete in this genome]
Glycine cleavage system (M00621)
